One subsystem of SRR9275402.asm1 (Gibbons-Lab/2021_microbiome_course_data), a genome-scale metabolic model of an organism or community that the file does not name: 7 reactions and 7 genes.
The model file names no subsystems; reactions are grouped by the subsystem or pathway that their identifiers have in BiGG, VMH, KEGG or MetaCyc, so a group may be only a fragment of its pathway.

1. Fatty acid  CoA ligase  hexadecanoate, EC 6.2.1.3
   ATP + CoA + Hexadecanoate (n-C16:0) => AMP + Palmitoyl-CoA (n-C16:0CoA) + Diphosphate  (cytosol)
   Genes: k141_138_75 or k141_174_20 or k141_250_88 or k141_289_26 or k141_354_71 or k141_390_104 or k141_429_64

2. Fatty acid  CoA ligase  hexadecenoate
   ATP + CoA + Hexadecenoate (n-C16:1) => AMP + Hexadecenoyl-CoA (n-C16:1CoA) + Diphosphate  (cytosol)
   Genes: k141_174_20 or k141_250_88 or k141_289_26 or k141_354_71 or k141_390_104 or k141_429_64

3. Fatty acid  CoA ligase  octadecanoate, EC 6.2.1.3
   ATP + CoA + Octadecanoate (n-C18:0) => AMP + Diphosphate + Stearoyl-CoA (n-C18:0CoA)  (cytosol)
   Genes: k141_138_75 or k141_174_20 or k141_289_26 or k141_354_71 or k141_390_104 or k141_429_64

4. Fatty acid  CoA ligase  octadecenoate
   ATP + CoA + Octadecenoate (n-C18:1) => AMP + Octadecenoyl-CoA (n-C18:1CoA) + Diphosphate  (cytosol)
   Genes: k141_174_20 or k141_250_88 or k141_289_26 or k141_354_71 or k141_390_104 or k141_429_64

5. Fatty-acid--CoA ligase
   ATP + CoA + Vaccenic acid => AMP + Diphosphate + Vaccenyl coenzyme A  (cytosol)
   Genes: k141_174_20 or k141_289_26 or k141_390_104

6. Linoleic acid:CoA ligase (AMP-forming), EC 6.2.1.3
   ATP + CoA + Linoleic acid (all cis C18:2) n-6 => AMP + Linoleic coenzyme A + Diphosphate  (cytosol)
   Genes: k141_174_20 or k141_289_26 or k141_354_71 or k141_390_104 or k141_429_64

7. Fatty-acid--CoA ligase (octanoate), EC 6.2.1.3
   ATP + CoA + Octanoate (n-C8:0) => AMP + Octanoyl-CoA (n-C8:0CoA) + Diphosphate  (cytosol)
   Genes: k141_174_20 or k141_289_26 or k141_354_71 or k141_390_104 or k141_429_64

Subsystem: Fatty acid activation